Phenylalanine, tyrosine and tryptophan biosynthesis in an organism or community that the file does not name
Subsystem of SRR9206107.asm1 (Gibbons-Lab/2021_microbiome_course_data), a genome-scale metabolic model of an organism or community that the file does not name. It holds 4 reactions and 4 genes.
The model file names no subsystems; reactions are grouped by the subsystem or pathway that their identifiers have in BiGG, VMH, KEGG or MetaCyc, so a group may be only a fragment of its pathway.

reaction | equation | compartment | EC | gene rule | PMID
Anthranilate synthase 2 | Chorismate + Ammonium → Anthranilate + H2O + H+ + Pyruvate | cytosol | 4.1.3.27 | k141_1_120 or k141_1_121 or (k141_1_120 and k141_1_121) | -
L-Arogenate hydro-lyase | L-Arogenate → CO2 + H2O + L-Phenylalanine | cytosol | 4.2.1.51, 4.2.1.91 | k141_76_15 | -
Quinate dehydrogenase  NADP | NADP+ + Quinate ⇌ 3-Dehydroquinate + H+ + NADPH | cytosol | - | k141_82_19 | -
SKDH_1 | 3-Dehydroshikimate + H+ + NADH → NAD+ + Shikimate | cytosol | - | - | -